reduced_model_S22 (LewisLabUCSD/iCHO3K): PHENYLALANINE METABOLISM
Organism: an organism or community that the file does not name
12 reactions and 35 genes.

1. L-Metanephrine:Oxygen Oxidoreductase (Deaminating) (Flavin-Containing) (HMR_6747)
   h2o + o2 + metanephrine → hydrogen peroxide + 3-methoxy-4-hydroxyphenylglycolaldehyde + methylamine  (cytosol)
   Genes: Maob or LOC100760815

2. Catechol O-Methyltransferase (HMR_6755)
   s-adenosyl-l-methionine + 3,4-dihydroxymandelate ⇌ H+ + s-adenosyl-l-homocysteine + 3-methoxy-4-hydroxymandelate  (cytosol)
   Genes: Comt or LOC100751123

3. Peroxidase (HMR_6813)
   H+ [cytosol] + 2 h2o [cytosol] + H+ [endoplasmic reticulum] + 5,6-Dihydroxyindole [cytosol] ⇌ hydrogen peroxide [cytosol] + 2 h2o [endoplasmic reticulum] + dopamine o-quinone [cytosol]
   Genes: LOC100757792 or Tpo or Prdx6 or Lpo or Epx

4. L-Tyrosine, L-Dopa:Oxygen Oxidoreductase (HMR_6874)
   o2 + l-tyrosine → h2o + l-dopaquinone  (cytosol)
   Genes: LOC100752294

5. phenylalanine transaminase (PHETA1), EC 2.6.1.1, 2.6.1.5, 2.6.1.57
   2-oxoglutarate + l-phenylalanine ⇌ l-glutamate(1-) + phenylpyruvate  (cytosol)
   Genes: Got1 or Got1l1

6. Phenylpyruvate:oxygen oxidoreductase (hydroxylating,decarboxylating) (PPOR), EC 1.13.11.27
   o2 + phenylpyruvate → co2 + 2-hydroxyphenylacetate  (cytosol)
   Genes: Hpd or Hpdl

7. phenylalanine transaminase (m) (PHETA1m), EC 2.6.1.1, 2.6.1.5, 2.6.1.57
   2-oxoglutarate + l-phenylalanine ⇌ l-glutamate(1-) + phenylpyruvate  (mitochondrion)
   Genes: Tat or Got2

8. L-Phenylalanine carboxy-lyase (PHYCBOXL), EC 4.1.1.28, 4.1.1.53
   H+ + l-phenylalanine → co2 + phenethylamine  (cytosol)
   Genes: Ddc

9. Phenethylamine oxidase (PEAMNO), EC 1.4.3.21, 1.4.3.22, 1.4.3.4
   h2o + o2 + phenethylamine → ammonium + hydrogen peroxide + phenylacetaldehyde  (cytosol)
   Genes: Aoc2 or LOC100760815 or LOC100763954 or Maob or Aoc2 or LOC100771382 or Aoc3

10. Phenylacetaldehyde:NAD+ oxidoreductase Phenylalanine metabolism / Styrene degradation EC:1.2.1.5 EC:1.2.1.39 (ALDD19x)
   h2o + NAD+ + phenylacetaldehyde ⇌ 2 H+ + NADH + phenylacetic acid  (cytosol)
   Genes: Aldh1a3 or LOC100755596 or LOC100761706 or LOC100768654 or LOC100757658 or LOC100757371 or LOC100768367 or Aldh7a1 or Aldh9a1 or Aldh3b2 or Aldh1a2 or LOC100756470 or Aldh8a1

11. phenylacetate-CoA ligase (PACCOAL), EC 6.2.1.30
   atp c10h12n5o13p3 + CoA + phenylacetic acid → amp c10h12n5o7p + diphosphate + phenylacetyl-coa  (cytosol)

12. Glycine N-Acyltransferase (HMR_8796)
   glycine + phenylacetyl-coa → H+ + CoA + phenylacetylglycine  (cytosol)
   Genes: LOC100774725

Genes: Aldh1a3, LOC100755596, LOC100761706, LOC100768654, LOC100757658, LOC100757371, LOC100768367, Aldh7a1, Aldh9a1, Aldh3b2, Aldh1a2, LOC100756470, Aldh8a1, Maob, LOC100760815, Comt, LOC100751123, LOC100757792, Tpo, Prdx6, Lpo, Epx, LOC100752294, LOC100774725, Aoc2, LOC100763954, LOC100771382, Aoc3, Got1, Got1l1, Tat, Got2, Ddc, Hpd, Hpdl